scoGEM: Alanine and Aspartate Metabolism
Organism: Streptomyces coelicolor A3(2)
7 reactions and 8 genes.
The model file names no subsystems; reactions are grouped by the subsystem or pathway that their identifiers have in BiGG, VMH, KEGG or MetaCyc, so a group may be only a fragment of its pathway.

- L-Alanine <=> D-Alanine in the cytoplasm. alanine racemase (EC 5.1.1.1), encoded by alr.
- 2-Oxoglutarate + L-Alanine <=> L-Glutamate + Pyruvate in the cytoplasm. L-alanine transaminase (EC 2.6.1.2), encoded by 2SCK36.07c or SC2H4.04c.
- 2-Oxoglutarate + L-Aspartate <=> L-Glutamate + Oxaloacetate in the cytoplasm. aspartate transaminase (EC 2.6.1.1), encoded by SCO4645 or SCH10.36.
- L-Asparagine + H2O => L-Aspartate + Ammonium in the cytoplasm. L-asparaginase (EC 3.5.1.38), no gene assigned.
- L-Aspartate + ATP + L-Glutamine + H2O => AMP + L-Asparagine + L-Glutamate + H+ + Diphosphate in the cytoplasm. asparagine synthase (glutamine-hydrolysing) (EC 6.3.5.4), encoded by SCF62.12.
- L-Aspartate + H2O + O2 => Hydrogen peroxide + Ammonium + Oxaloacetate in the cytoplasm. L-aspartate oxidase (EC 1.4.3.16), encoded by SCO3382.
- L-Aspartate <=> Fumarate + Ammonium in the cytoplasm. aspartate ammonia-lyase (EC 4.3.1.1), encoded by fumC.

Genes: alr, 2SCK36.07c, SC2H4.04c, SCF62.12, SCO3382, fumC, SCO4645, SCH10.36